Pyrimidine metabolism - Actinoplanes sp. L3-i22
KEGG pathway actl00240
Organism: Actinoplanes sp. L3-i22 (Prokaryotes > Bacteria > Actinomycetota > Actinoplanes)
Derived from the reference map by orthology, which does not show that the pathway is active here.
Only part of this genome's gene assignments is listed here.
Class: Metabolism > Nucleotide metabolism

## Pyrimidine deoxyribonucleotide biosynthesis, UDP => dTTP (module M00938, complete in this genome)
1. UDP => dUDP. dUDP + Thioredoxin disulfide + H2O <=> Thioredoxin + UDP (R02018, EC 1.17.4.1). Catalysed by ribonucleoside-diphosphate reductase alpha chain: L3i22_004600, nrdJ (L3i22_094620); ribonucleoside-diphosphate reductase beta chain: nrdB (L3i22_004610).
2. dUDP <=> dUTP. ATP + dUDP <=> ADP + dUTP (R02331, EC 2.7.4.6). Catalysed by nucleoside-diphosphate kinase: ndk (L3i22_012690).
3. dUTP => dUMP. dUTP + H2O <=> dUMP + Diphosphate (R02100, EC 3.6.1.23). Catalysed by dUTP diphosphatase: L3i22_094260.
4. dUMP => dTMP. dUMP + 5,10-Methylenetetrahydrofolate <=> Dihydrofolate + dTMP (R02101, EC 2.1.1.45). Catalysed by thymidylate synthase: thyA (L3i22_093990). Alternatively: 5,10-Methylenetetrahydrofolate + dUMP + NADPH + H+ <=> Tetrahydrofolate + dTMP + NADP+ (R06613, EC 2.1.1.148). Catalysed by thymidylate synthase (FAD): thyX (L3i22_039790).
5. dTMP => dTDP. ATP + dTMP <=> ADP + dTDP (R02094, EC 2.7.4.9). Catalysed by dTMP kinase: tmk (L3i22_002830), L3i22_011580, L3i22_061560.
6. dTDP <=> dTTP. ATP + dTDP <=> ADP + dTTP (R02093, EC 2.7.4.6). Catalysed by nucleoside-diphosphate kinase: ndk.

## Pyrimidine ribonucleotide biosynthesis, UMP => UDP/UTP,CDP/CTP (module M00052, complete in this genome)
1. UMP <=> UDP. ATP + UMP <=> ADP + UDP (R00158, EC 2.7.4.22). Catalysed by uridylate kinase: pyrH (L3i22_095800).
2. UDP <=> UTP. ATP + UDP <=> ADP + UTP (R00156, EC 2.7.4.6). Catalysed by nucleoside-diphosphate kinase: ndk.
3. UTP => CTP. ATP + UTP + Ammonia <=> ADP + Orthophosphate + CTP (R00571, EC 6.3.4.2). Catalysed by CTP synthase: pyrG (L3i22_086080). Alternatively: ATP + UTP + L-Glutamine + H2O <=> ADP + Orthophosphate + CTP + L-Glutamate (R00573, EC 6.3.4.2). Catalysed by CTP synthase: pyrG.
4. CTP <=> CDP. ATP + CDP <=> ADP + CTP (R00570, EC 2.7.4.6). Catalysed by nucleoside-diphosphate kinase: ndk.

## Deoxyribonucleotide biosynthesis, ADP/GDP/CDP/UDP => dATP/dGTP/dCTP/dUTP (module M00053, complete in this genome)
1. ADP => dADP. dADP + Thioredoxin disulfide + H2O <=> Thioredoxin + ADP (R02017, EC 1.17.4.1). Catalysed by ribonucleoside-diphosphate reductase alpha chain: L3i22_004600, nrdJ; ribonucleoside-diphosphate reductase beta chain: nrdB.
2. dADP => dATP. ATP + dADP <=> ADP + dATP (R01137, EC 2.7.4.6). Catalysed by nucleoside-diphosphate kinase: ndk.
3. New starting compound: GDP => dGDP. dGDP + Thioredoxin disulfide + H2O <=> GDP + Thioredoxin (R02019, EC 1.17.4.1). Catalysed by ribonucleoside-diphosphate reductase alpha chain: L3i22_004600, nrdJ; ribonucleoside-diphosphate reductase beta chain: nrdB.
4. dGDP => dGTP. ATP + dGDP <=> ADP + dGTP (R01857, EC 2.7.4.6). Catalysed by nucleoside-diphosphate kinase: ndk.
5. New starting compound: CDP => dCDP. dCDP + Thioredoxin disulfide + H2O <=> Thioredoxin + CDP (R02024, EC 1.17.4.1). Catalysed by ribonucleoside-diphosphate reductase alpha chain: L3i22_004600, nrdJ; ribonucleoside-diphosphate reductase beta chain: nrdB.
6. dCDP <=> dCTP. ATP + dCDP <=> ADP + dCTP (R02326, EC 2.7.4.6). Catalysed by nucleoside-diphosphate kinase: ndk.
7. New starting compound: UDP => dUDP. Reaction R02018 (L3i22_004600, nrdJ, nrdB), as in step 1 of module M00938.
8. dUDP <=> dUTP. Reaction R02331 (ndk), as in step 2 of module M00938.

## De novo pyrimidine biosynthesis, glutamine (+ PRPP) => UMP (module M00051, partly present)
1. L-Glutamine => Carbamoyl phosphate. 2 ATP + L-Glutamine + HCO3- + H2O <=> 2 ADP + Orthophosphate + L-Glutamate + Carbamoyl phosphate (R00575, EC 6.3.5.5). Catalysed by carbamoyl-phosphate synthase large subunit: carB (L3i22_087520); carbamoyl-phosphate synthase small subunit: carA (L3i22_087530).
2. Carbamoyl phosphate => N-Carbamoyl-L-aspartate. Carbamoyl phosphate + L-Aspartate <=> Orthophosphate + N-Carbamoyl-L-aspartate (R01397, EC 2.1.3.2). Catalysed by aspartate carbamoyltransferase catalytic subunit: pyrB (L3i22_084320), pyrB (L3i22_087550).
3. N-Carbamoyl-L-aspartate <=> (S)-Dihydroorotate. (S)-Dihydroorotate + H2O <=> N-Carbamoyl-L-aspartate (R01993, EC 3.5.2.3). Catalysed by dihydroorotase: pyrC (L3i22_087540), L3i22_087860.
4. (S)-Dihydroorotate <=> Orotate. (S)-Dihydroorotate + Quinone <=> Orotate + Hydroquinone (R01868, EC 1.3.5.2). Catalysed by dihydroorotate dehydrogenase: pyrD (L3i22_087510).
5. Orotate + 5-Phospho-alpha-D-ribose 1-diphosphate <=> Orotidine 5'-phosphate. Orotidine 5'-phosphate + Diphosphate <=> Orotate + 5-Phospho-alpha-D-ribose 1-diphosphate (R01870, EC 2.4.2.10). Catalysed by orotate phosphoribosyltransferase: pyrE (L3i22_104530).
6. Orotidine 5'-phosphate => UMP. Orotidine 5'-phosphate <=> UMP + CO2 (R00965, EC 4.1.1.23). Catalysed by orotidine-5'-phosphate decarboxylase: pyrF (L3i22_087490).

## Pyrimidine degradation, uracil => beta-alanine, thymine => 3-aminoisobutanoate (module M00046, partly present)
1. Uracil <=> 5,6-Dihydrouracil. Reaction R00978 or R00977.
2. 5,6-Dihydrouracil <=> 3-Ureidopropionate. 5,6-Dihydrouracil + H2O <=> 3-Ureidopropionate (R02269, EC 3.5.2.2). Catalysed by dihydropyrimidinase: hydA (L3i22_076750).
3. 3-Ureidopropionate => beta-Alanine. 3-Ureidopropionate + H2O <=> beta-Alanine + CO2 + Ammonia (R00905, EC 3.5.1.6). Catalysed by beta-ureidopropionase: L3i22_076740; beta-ureidopropionase / N-carbamoyl-L-amino-acid hydrolase: L3i22_010300.
4. New starting compound: Thymine <=> (R)-5,6-Dihydrothymine. Reaction R01415 or R11026.
5. (R)-5,6-Dihydrothymine <=> (R)-3-Ureidoisobutyrate. (R)-5,6-Dihydrothymine + H2O <=> (R)-3-Ureidoisobutyrate (R03055, EC 3.5.2.2). Catalysed by dihydropyrimidinase: hydA.
6. (R)-3-Ureidoisobutyrate => (R)-3-Amino-2-methylpropanoate. (R)-3-Ureidoisobutyrate + H2O <=> (R)-3-Amino-2-methylpropanoate + CO2 + Ammonia (R04666, EC 3.5.1.6). Catalysed by beta-ureidopropionase: L3i22_076740; beta-ureidopropionase / N-carbamoyl-L-amino-acid hydrolase: L3i22_010300.

## Further reactions
- Uracil => UMP. UMP + Diphosphate <=> Uracil + 5-Phospho-alpha-D-ribose 1-diphosphate (R00966, EC 2.4.2.9). Catalysed by uracil phosphoribosyltransferase: upp (L3i22_100880); pyrimidine operon attenuation protein / uracil phosphoribosyltransferase: pyrR (L3i22_087560).
- UMP => Uridine. UMP + H2O <=> Uridine + Orthophosphate (R00963, EC 3.1.3.5). Catalysed by 5'-nucleotidase: L3i22_007400; 5'-nucleotidase: L3i22_018870; 5'/3'-nucleotidase: surE (L3i22_014460).
- Uridine => UMP. ATP + Uridine <=> ADP + UMP (R00964, EC 2.7.1.48). Catalysed by uridine kinase: L3i22_026180.
- Uracil <=> Pseudouridine 5'-phosphate. Uracil + D-Ribose 5-phosphate <=> Pseudouridine 5'-phosphate + H2O (R01055, EC 4.2.1.70). Catalysed by pseudouridylate synthase: psuG (L3i22_094380).
- Uridine => UMP. UTP + Uridine <=> UDP + UMP (R00967). Catalysed by uridine kinase: L3i22_026180.
- Uridine => UMP. GTP + Uridine <=> GDP + UMP (R00968, EC 2.7.1.48). Catalysed by uridine kinase: L3i22_026180.
- Uridine => UMP. ITP + Uridine <=> IDP + UMP (R00970). Catalysed by uridine kinase: L3i22_026180.
- Uridine => UMP. dGTP + Uridine <=> dGDP + UMP (R01880). Catalysed by uridine kinase: L3i22_026180.
- Uridine => UMP. dTTP + Uridine <=> dTDP + UMP (R02097). Catalysed by uridine kinase: L3i22_026180.
- Uridine => UMP. dCTP + Uridine <=> dCDP + UMP (R02327). Catalysed by uridine kinase: L3i22_026180.
- Uridine => UMP. dUTP + Uridine <=> dUDP + UMP (R02332). Catalysed by uridine kinase: L3i22_026180.
- dUMP => dUDP. ATP + dUMP <=> ADP + dUDP (R02098, EC 2.7.4.9). Catalysed by dTMP kinase: tmk, L3i22_011580, L3i22_061560.
- dUMP => Deoxyuridine. dUMP + H2O <=> Deoxyuridine + Orthophosphate (R02102, EC 3.1.3.5). Catalysed by 5'-nucleotidase: L3i22_007400; 5'-nucleotidase: L3i22_018870; 5'/3'-nucleotidase: surE.
- Deoxyuridine => dUMP. ATP + Deoxyuridine <=> ADP + dUMP (R02099, EC 2.7.1.21). Catalysed by thymidine kinase: tdk (L3i22_079230), tdk (L3i22_105690).
- Deoxyuridine <=> Uracil. Deoxyuridine + Orthophosphate <=> Uracil + 2-Deoxy-D-ribose 1-phosphate (R02484, EC 2.4.2.4). Catalysed by thymidine phosphorylase: deoA (L3i22_101020).
- dTMP => Thymidine. dTMP + H2O <=> Thymidine + Orthophosphate (R01569, EC 3.1.3.5). Catalysed by 5'-nucleotidase: L3i22_007400; 5'-nucleotidase: L3i22_018870; 5'/3'-nucleotidase: surE.
- Thymidine => dTMP. ATP + Thymidine <=> ADP + dTMP (R01567, EC 2.7.1.21). Catalysed by thymidine kinase: tdk.
- Thymidine <=> Thymine + 2-Deoxy-D-ribose 1-phosphate. Thymidine + Orthophosphate <=> Thymine + 2-Deoxy-D-ribose 1-phosphate (R01570, EC 2.4.2.4). Catalysed by thymidine phosphorylase: deoA.
- Cytidine => CMP. ATP + Cytidine <=> ADP + CMP (R00513, EC 2.7.1.48). Catalysed by uridine kinase: L3i22_026180.
- CMP => Cytidine. CMP + H2O <=> Cytidine + Orthophosphate (R00511, EC 3.1.3.5). Catalysed by 5'-nucleotidase: L3i22_007400; 5'-nucleotidase: L3i22_018870; 5'/3'-nucleotidase: surE.
- Cytidine => CMP. UTP + Cytidine <=> UDP + CMP (R00516). Catalysed by uridine kinase: L3i22_026180.
- CMP <=> CDP. ATP + CMP <=> ADP + CDP (R00512, EC 2.7.4.25). Catalysed by CMP/dCMP kinase: cmk (L3i22_085620).
- dCMP => Deoxycytidine. dCMP + H2O <=> Deoxycytidine + Orthophosphate (R01664, EC 3.1.3.5). Catalysed by 5'-nucleotidase: L3i22_007400; 5'-nucleotidase: L3i22_018870; 5'/3'-nucleotidase: surE.
- dCMP <=> dCDP. ATP + dCMP <=> ADP + dCDP (R01665, EC 2.7.4.25). Catalysed by CMP/dCMP kinase: cmk.
- 2'-Deoxy-5-hydroxymethylcytidine-5'-diphosphate => 2'-Deoxy-5-hydroxymethylcytidine-5'-triphosphate. 2'-Deoxy-5-hydroxymethylcytidine-5'-diphosphate + ATP <=> 2'-Deoxy-5-hydroxymethylcytidine-5'-triphosphate + ADP (R00139, EC 2.7.4.6). Catalysed by nucleoside-diphosphate kinase: ndk.
- Deoxycytidine => Deoxyuridine. Deoxycytidine + H2O <=> Deoxyuridine + Ammonia (R02485, EC 3.5.4.5). Catalysed by cytidine deaminase: L3i22_101030.
- dCTP => dUTP. dCTP + H2O <=> dUTP + Ammonia (R02325, EC 3.5.4.13). Catalysed by dCTP deaminase: dcd (L3i22_000580).
- Cytidine => CMP. GTP + Cytidine <=> GDP + CMP (R00517, EC 2.7.1.48). Catalysed by uridine kinase: L3i22_026180.
- Cytidine => CMP. dATP + Cytidine <=> dADP + CMP (R01548). Catalysed by uridine kinase: L3i22_026180.
- Cytidine => Uridine. Cytidine + H2O <=> Uridine + Ammonia (R01878, EC 3.5.4.5). Catalysed by cytidine deaminase: L3i22_101030.
- Cytidine => CMP. dGTP + Cytidine <=> dGDP + CMP (R02091). Catalysed by uridine kinase: L3i22_026180.
- Cytidine => CMP. dCTP + Cytidine <=> dCDP + CMP (R02371). Catalysed by uridine kinase: L3i22_026180.
- Cytidine => CMP. dUTP + Cytidine <=> dUDP + CMP (R02372). Catalysed by uridine kinase: L3i22_026180.
- 2',3'-Cyclic UMP => 3'-UMP. 2',3'-Cyclic UMP + H2O <=> 3'-UMP (R03538, EC 3.1.4.16). Catalysed by 2',3'-cyclic-nucleotide 2'-phosphodiesterase / 3'-nucleotidase: L3i22_014390.
- 3'-UMP => Uridine. 3'-UMP + H2O <=> Uridine + Orthophosphate (R01877, EC 3.1.3.6). Catalysed by 2',3'-cyclic-nucleotide 2'-phosphodiesterase / 3'-nucleotidase: L3i22_014390; 5'/3'-nucleotidase: surE.
- 2',3'-Cyclic CMP => 3'-CMP. 2',3'-Cyclic CMP + H2O <=> 3'-CMP (R03929, EC 3.1.4.16). Catalysed by 2',3'-cyclic-nucleotide 2'-phosphodiesterase / 3'-nucleotidase: L3i22_014390.
- 3'-CMP => Cytidine. 3'-CMP + H2O <=> Cytidine + Orthophosphate (R02370, EC 3.1.3.6). Catalysed by 2',3'-cyclic-nucleotide 2'-phosphodiesterase / 3'-nucleotidase: L3i22_014390; 5'/3'-nucleotidase: surE.

## Modules complete in this genome
- Pyrimidine ribonucleotide biosynthesis, UMP => UDP/UTP,CDP/CTP (M00052)
- Deoxyribonucleotide biosynthesis, ADP/GDP/CDP/UDP => dATP/dGTP/dCTP/dUTP (M00053)
- Pyrimidine deoxyribonucleotide biosynthesis, UDP => dTTP (M00938)
